Degradation of aromatic compounds - Streptomyces sp. CCM_MD2014
KEGG pathway strd01220
Organism: Streptomyces sp. CCM_MD2014 (Prokaryotes > Bacteria > Actinomycetota > Streptomyces)
The steps and any description are KEGG's general ones. This genome's genes are matched to them by orthology.
Class: Pathway map

Xylene degradation, xylene => methylbenzoate (module M00537, partly present)
1. p-Xylene => 4-Methylbenzyl alcohol. Reaction R05288. No gene is listed for this step.
2. 4-Methylbenzyl alcohol => p-Tolualdehyde. 4-Methylbenzyl alcohol + NAD+ <=> p-Tolualdehyde + NADH + H+ (R05282, EC 1.1.1.90). Catalysed by aryl-alcohol dehydrogenase: NI25_06185.
3. p-Tolualdehyde => Toluate. p-Tolualdehyde + NADP+ + H2O <=> Toluate + NADPH + H+ (R05289, EC 1.2.1.28). Catalysed by benzaldehyde dehydrogenase (NAD): NI25_35465.
4. New starting compound: o-Xylene => 2-Methylbenzyl alcohol. Reaction R05442. No gene is listed for this step.
5. 2-Methylbenzyl alcohol => 2-Methylbenzaldehyde. 2-Methylbenzyl alcohol + NAD+ <=> 2-Methylbenzaldehyde + NADH + H+ (R05348, EC 1.1.1.90). Catalysed by aryl-alcohol dehydrogenase: NI25_06185.
6. 2-Methylbenzaldehyde => o-Toluate. 2-Methylbenzaldehyde + NADP+ + H2O <=> o-Toluate + NADPH + H+ (R05663, EC 1.2.1.28). Catalysed by benzaldehyde dehydrogenase (NAD): NI25_35465.
7. New starting compound: m-Xylene => 3-Methylbenzyl alcohol. Reaction R05443. No gene is listed for this step.
8. 3-Methylbenzyl alcohol => 3-Methylbenzaldehyde. 3-Methylbenzyl alcohol + NAD+ <=> 3-Methylbenzaldehyde + NADH + H+ (R05347, EC 1.1.1.90). Catalysed by aryl-alcohol dehydrogenase: NI25_06185.
9. 3-Methylbenzaldehyde => m-Methylbenzoate. 3-Methylbenzaldehyde + NADP+ + H2O <=> m-Methylbenzoate + NADPH + H+ (R05664, EC 1.2.1.28). Catalysed by benzaldehyde dehydrogenase (NAD): NI25_35465.

Toluene degradation, toluene => benzoate (module M00538, partly present)
1. Toluene => Benzyl alcohol. Reaction R02550. No gene is listed for this step.
2. Benzyl alcohol => Benzaldehyde. Benzyl alcohol + NAD+ <=> Benzaldehyde + NADH + H+ (R01763, EC 1.1.1.90). Catalysed by aryl-alcohol dehydrogenase: NI25_06185.
3. Benzaldehyde => Benzoate. Benzaldehyde + NAD+ + H2O <=> Benzoate + NADH + H+ (R01419, EC 1.2.1.28). Catalysed by benzaldehyde dehydrogenase (NAD): NI25_35465.

Further reactions
* 2-Hydroxymuconate <=> gamma-Oxalocrotonate (R03966, EC 5.3.2.6). Catalysed by 4-oxalocrotonate tautomerase: NI25_15495.
* Acetaldehyde => Acetyl-CoA. Acetaldehyde + CoA + NAD+ <=> Acetyl-CoA + NADH + H+ (R00228, EC 1.2.1.10). Catalysed by acetaldehyde dehydrogenase / alcohol dehydrogenase: NI25_03730.
* 2-Hydroxy-5-methyl-cis,cis-muconate <=> 2-Oxo-5-methyl-cis-muconate (R05389, EC 5.3.2.6). Catalysed by 4-oxalocrotonate tautomerase: NI25_15495.
* trans-Cinnamate => cis-3-(3-Carboxyethenyl)-3,5-cyclohexadiene-1,2-diol. trans-Cinnamate + Oxygen + NADH + H+ <=> cis-3-(3-Carboxyethenyl)-3,5-cyclohexadiene-1,2-diol + NAD+ (R06783, EC 1.14.12.19). Catalysed by 3-phenylpropionate/trans-cinnamate dioxygenase ferredoxin reductase component: NI25_26655, NI25_28645, NI25_36285; 3-phenylpropionate/trans-cinnamate dioxygenase ferredoxin component: NI25_29580.
* trans-3-Hydroxycinnamate => trans-2,3-Dihydroxycinnamate. trans-3-Hydroxycinnamate + Oxygen + NADH + H+ <=> trans-2,3-Dihydroxycinnamate + H2O + NAD+ (R06787, EC 1.14.13.127). Catalysed by 3-(3-hydroxy-phenyl)propionate hydroxylase: NI25_10355.
* 5-Carboxymethyl-2-hydroxymuconate <=> 5-Carboxy-2-oxohept-3-enedioate (R04379, EC 5.3.3.10). Catalysed by 5-carboxymethyl-2-hydroxymuconate isomerase: NI25_28055.
* 2-Oxo-2,3-dihydrofuran-5-acetate => 3-Oxoadipate. 2-Oxo-2,3-dihydrofuran-5-acetate + H2O <=> 3-Oxoadipate (R02991, EC 3.1.1.24). Catalysed by 3-oxoadipate enol-lactonase: NI25_24755; 3-oxoadipate enol-lactonase / 4-carboxymuconolactone decarboxylase: NI25_04920, NI25_06330.
* 3,4-Dihydroxybenzoate => 3-Carboxy-cis,cis-muconate. 3,4-Dihydroxybenzoate + Oxygen <=> 3-Carboxy-cis,cis-muconate (R01631, EC 1.13.11.3). Catalysed by protocatechuate 3,4-dioxygenase, alpha subunit: NI25_04910; protocatechuate 3,4-dioxygenase, beta subunit: NI25_04905.
* 3-Carboxy-cis,cis-muconate => 2-Carboxy-2,5-dihydro-5-oxofuran-2-acetate. 2-Carboxy-2,5-dihydro-5-oxofuran-2-acetate <=> 3-Carboxy-cis,cis-muconate (R03307, EC 5.5.1.2). Catalysed by 3-carboxy-cis,cis-muconate cycloisomerase: NI25_04915.
* 2-Carboxy-2,5-dihydro-5-oxofuran-2-acetate => 2-Oxo-2,3-dihydrofuran-5-acetate. 2-Carboxy-2,5-dihydro-5-oxofuran-2-acetate <=> 2-Oxo-2,3-dihydrofuran-5-acetate + CO2 (R03470, EC 4.1.1.44). Catalysed by 3-oxoadipate enol-lactonase / 4-carboxymuconolactone decarboxylase: NI25_04920, NI25_06330.
* 4-Hydroxybenzoate => 3,4-Dihydroxybenzoate. 4-Hydroxybenzoate + Oxygen + NADPH + H+ <=> 3,4-Dihydroxybenzoate + NADP+ + H2O (R01298, EC 1.14.13.2). Catalysed by p-hydroxybenzoate 3-monooxygenase: NI25_23355.
* 3-Hydroxybenzaldehyde => 3-Hydroxybenzoate. 3-Hydroxybenzaldehyde + NAD+ + H2O <=> 3-Hydroxybenzoate + NADH + H+ (R07667, EC 1.2.1.28). Catalysed by benzaldehyde dehydrogenase (NAD): NI25_35465.
* Phenol => 4-Hydroxybenzoate. 4-Hydroxybenzoate <=> Phenol + CO2 (R01238, EC 4.1.1.61). Catalysed by flavin prenyltransferase: NI25_16420.
* Adipate semialdehyde => Adipate. Adipate semialdehyde + NADP+ + H2O <=> Adipate + NADPH + H+ (R05099, EC 1.2.1.4). Catalysed by NADP-dependent aldehyde dehydrogenase: NI25_29855.
* 3-(3-Hydroxyphenyl)propanoic acid => 3-(2,3-Dihydroxyphenyl)propanoate. 3-(3-Hydroxyphenyl)propanoic acid + Oxygen + NADH + H+ <=> 3-(2,3-Dihydroxyphenyl)propanoate + H2O + NAD+ (R06786, EC 1.14.13.127). Catalysed by 3-(3-hydroxy-phenyl)propionate hydroxylase: NI25_10355.
* Phenylpropanoate => cis-3-(Carboxy-ethyl)-3,5-cyclo-hexadiene-1,2-diol. Phenylpropanoate + Oxygen + NADH + H+ <=> cis-3-(Carboxy-ethyl)-3,5-cyclo-hexadiene-1,2-diol + NAD+ (R06782, EC 1.14.12.19). Catalysed by 3-phenylpropionate/trans-cinnamate dioxygenase ferredoxin reductase component: NI25_26655, NI25_28645, NI25_36285; 3-phenylpropionate/trans-cinnamate dioxygenase ferredoxin component: NI25_29580.
* 1-Hydroxymethylnaphthalene => 1-Naphthaldehyde. 1-Hydroxymethylnaphthalene + NAD+ <=> 1-Naphthaldehyde + NADH + H+ (R06917, EC 1.1.1.1). Catalysed by S-(hydroxymethyl)glutathione dehydrogenase / alcohol dehydrogenase: NI25_30655; acetaldehyde dehydrogenase / alcohol dehydrogenase: NI25_03730; alcohol dehydrogenase, propanol-preferring: NI25_03665, NI25_35120.
* (2-Naphthyl)methanol => 2-Naphthaldehyde. (2-Naphthyl)methanol + NAD+ <=> 2-Naphthaldehyde + NADH + H+ (R06927, EC 1.1.1.1). Catalysed by S-(hydroxymethyl)glutathione dehydrogenase / alcohol dehydrogenase: NI25_30655; acetaldehyde dehydrogenase / alcohol dehydrogenase: NI25_03730; alcohol dehydrogenase, propanol-preferring: NI25_03665, NI25_35120.
